Reactions with no subsystem in Lacticaseibacillus pantheris DSM 15945 = JCM 12539 = NBRC 106106 (part 1 of 2)
Subsystem of Lactobacillus pantheris DSM 15945 = JCM 12539 = NBRC 106106 (Tjmoutinho/Lactobacillus), a genome-scale metabolic model of Lacticaseibacillus pantheris DSM 15945 = JCM 12539 = NBRC 106106. It holds 281 reactions and 201 genes.

1. N-Acyl-L-aspartate amidohydrolase, EC 3.5.1.15
   H2O + N-Acyl-L-aspartate <-> L-Aspartate + Carboxylic acid  (cytosol)
   Genes: 1423783_._5_._peg_._449

2. aminopeptidase, EC 3.4.13.18
   H2O + gly-asp-L <-> Glycine + L-Aspartate  (cytosol)
   Genes: 1423783_._5_._peg_._2340 or 1423783_._5_._peg_._992

3. Gly-Phe aminopeptidase, EC 3.4.11.2
   H2O + Gly-Phe <-> Glycine + L-Phenylalanine  (cytosol)
   Genes: 1423783_._5_._peg_._2340 or 1423783_._5_._peg_._992

4. aminopeptidase, EC 3.4.13.18
   H2O + L-alanylglycine <-> Glycine + L-Alanine  (cytosol)
   Genes: 1423783_._5_._peg_._2340 or 1423783_._5_._peg_._992

5. Gly-Try aminopeptidase, EC 3.4.11.2
   H2O + Gly-Tyr <-> Glycine + L-Tyrosine  (cytosol)
   Genes: 1423783_._5_._peg_._2340 or 1423783_._5_._peg_._992

6. aminopeptidase, EC 3.4.13.18
   H2O + Gly-Gln <-> Glycine + L-Glutamine  (cytosol)
   Genes: 1423783_._5_._peg_._2340 or 1423783_._5_._peg_._992

7. Gly-Cys aminopeptidase, EC 3.4.11.2
   H2O + Gly-Cys <-> Glycine + L-Cysteine  (cytosol)
   Genes: 1423783_._5_._peg_._2340 or 1423783_._5_._peg_._992

8. methionyl aminopeptidase
   H2O + gly-glu-L <-> L-Glutamate + Glycine  (cytosol)
   Genes: 1423783_._5_._peg_._2340 or 1423783_._5_._peg_._992

9. 10-Formyltetrahydrofolate:L-glutamate ligase (ADP-forming), EC 6.3.2.12, 6.3.2.17
   ATP + L-Glutamate + 10-Formyltetrahydrofolate -> ADP + Phosphate + H+ + 10-Formyl-THF-L-glutamate  (cytosol)
   Genes: 1423783_._5_._peg_._2210 and 1423783_._5_._peg_._2210

10. methionyl aminopeptidase
   H2O + ala-L-glu-L <-> L-Glutamate + L-Alanine  (cytosol)
   Genes: 1423783_._5_._peg_._2340 or 1423783_._5_._peg_._992

11. 4-Hydroxy-L-glutamate:2-oxoglutarate aminotransferase, EC 2.6.1.23
   2-Oxoglutarate + 4-Hydroxy-L-glutamate <-> L-Glutamate + 4-Hydroxy-2-oxoglutarate  (cytosol)
   Genes: 1423783_._5_._peg_._1956 or 1423783_._5_._peg_._365

12. ATP:L-glutamate 1-phosphotransferase, EC 2.7.2.13
   ATP + L-Glutamate + H+ <-> ADP + L-Glutamyl 1-phosphate  (cytosol)
   Genes: 1423783_._5_._peg_._1669

13. GramPositiveBiomass auto biomass
   41.2914 ATP + 0.00793966 NAD + 0.00793966 NADP + 0.00793966 CoA + 0.00793966 FAD + 0.00793966 Pyridoxal phosphate + 0.00793966 S-Adenosyl-L-methionine + 0.261005 L-Glutamate + 0.00793966 Heme + 0.00793966 Mn2+ + 0.409331 Glycine + 0.00793966 Zn2+ + 0.267561 L-Alanine + 0.0424026 GTP + 0.323695 L-Lysine + 0.148326 L-Aspartate + 0.00793966 GSH + 0.00793966 Sulfate + 0.193398 L-Arginine + 0.0261242 CTP + 0.261005 L-Glutamine + 0.216753 L-Serine + 0.00793966 TPP + 0.00793966 Cu2+ + 0.113498 L-Methionine + 0.0282247 UTP + 0.00793966 Ca2+ + 0.0544956 L-Tryptophan + 0.176189 L-Phenylalanine + 41.257 H+ + 0.11104 L-Tyrosine + 0.056954 L-Cysteine + 0.00793966 Tetrahydrofolate + 0.00793966 Cl- + 0.34746 L-Leucine + 0.0126812 dATP + 0.00793966 Putrescine + 0.0819482 L-Histidine + 0.161028 L-Proline + 0.148326 L-Asparagine + 0.00793966 Co2+ + 0.307716 L-Valine + 0.186842 L-Threonine + 0.00793966 Calomide + 0.00793966 10-Formyltetrahydrofolate + 0.00793966 K+ + 0.00793966 Riboflavin + 0.0141914 dGTP + 0.00793966 Mg + 0.00793966 Spermidine + 0.270429 L-Isoleucine + 0.00793966 5-Methyltetrahydrofolate + 0.0141914 dCTP + 0.0126812 TTP + 0.00793966 Siroheme + 0.00180606 Bactoprenyl diphosphate + 0.00793966 Fe2+ + 0.00793966 fe3 + 0.00180606 tcam + 0.00793966 ACP + 0.00793966 2-Demethylmenaquinone 8 + 0.00793966 Menaquinone 8 + 0.00858713 phosphatidylethanolamine dioctadecanoyl + 0.00858713 Phosphatidylglycerol dioctadecanoyl + 0.00793966 Ubiquinone-8 + 0.00180606 Peptidoglycan polymer (n subunits) + 0.00180606 glycerol teichoic acid (n=45), linked, unsubstituted + 0.00180606 glycerol teichoic acid (n=45), linked, D-ala substituted + 0.00180606 glycerol teichoic acid (n=45), linked, glucose substituted + 0.00858713 Diisoheptadecanoylphosphatidylethanolamine + 0.00858713 Dianteisoheptadecanoylphosphatidylethanolamine + 0.00858713 Diisoheptadecanoylphosphatidylglycerol + 0.00858713 Dianteisoheptadecanoylphosphatidylglycerol + 0.00180606 Stearoyllipoteichoic acid (n=24), linked, unsubstituted + 0.00180606 Isoheptadecanoyllipoteichoic acid (n=24), linked, unsubstituted + 0.00180606 Anteisoheptadecanoyllipoteichoic acid (n=24), linked, unsubstituted + 0.00180606 Stearoyllipoteichoic acid (n=24), linked, glucose substituted + 0.00180606 Isoheptadecanoyllipoteichoic acid (n=24), linked, glucose substituted + 0.00180606 Anteisoheptadecanoyllipoteichoic acid (n=24), linked, glucose substituted + 0.00180606 Stearoyllipoteichoic acid (n=24), linked, N-acetyl-D-glucosamine + 0.00180606 Isoheptadecanoyllipoteichoic acid (n=24), linked, N-acetyl-D-glucosamine + 0.00180606 Anteisoheptadecanoyllipoteichoic acid (n=24), linked, N-acetyl-D-glucosamine + 0.00180606 Stearoyllipoteichoic acid (n=24), linked, D-alanine substituted + 0.00180606 Isoheptadecanoyllipoteichoic acid (n=24), linked, D-alanine substituted + 0.00180606 Anteisoheptadecanoyllipoteichoic acid (n=24), linked, D-alanine substituted + 0.00858713 Stearoylcardiolipin (B. subtilis) + 0.00858713 Isoheptadecanoylcardiolipin (B. subtilis) + 0.00858713 Anteisoheptadecanoylcardiolipin (B. subtilis) + Protein biosynthesis + DNA replication + RNA transcription -> 45.354 H2O + 41.257 ADP + 41.2491 Phosphate + 0.184891 PPi + 0.00793966 Dimethylbenzimidazole + 0.00793966 Cobinamide + Biomass + 0.00793966 apo-ACP + 0.00722423 Peptidoglycan polymer (n-1 subunits)  (cytosol)

14. Peptidoglycan subunit synthesis
   Undecaprenyl-diphospho-N-acetylmuramoyl--N-acetylglucosamine-L-ala-D-glu-meso-2-6-diaminopimeloyl-D-ala-D-ala + Peptidoglycan polymer (n-1 subunits) <-> Bactoprenyl diphosphate + Peptidoglycan polymer (n subunits)  (cytosol)
   Genes: 1423783_._5_._peg_._1093 or 1423783_._5_._peg_._1980 or 1423783_._5_._peg_._362

15. Teichoic acid (unsubstituted) export, EC 3.6.3.40
   Prenol-45n teichoic acid + Peptidoglycan polymer (n-1 subunits) -> H+ + Undecaprenylphosphate + glycerol teichoic acid (n=45), linked, unsubstituted  (cytosol)

16. Teichoic acid (D-alanine substituted) export, EC 3.6.3.40
   Prenol-45n teichoic acid-alanine substituted + Peptidoglycan polymer (n-1 subunits) -> H+ + Undecaprenylphosphate + glycerol teichoic acid (n=45), linked, D-ala substituted  (cytosol)

17. Teichoic acid (glucose substituted) export, EC 3.6.3.40
   Prenol-45n teichoic acid-glucose substituted + Peptidoglycan polymer (n-1 subunits) -> H+ + Undecaprenylphosphate + glycerol teichoic acid (n=45), linked, glucose substituted  (cytosol)

18. methionyl aminopeptidase
   H2O + ala-L-Thr-L <-> L-Alanine + L-Threonine  (cytosol)
   Genes: 1423783_._5_._peg_._2340 or 1423783_._5_._peg_._992

19. aminopeptidase, EC 3.4.13.18
   H2O + Ala-Gln <-> L-Alanine + L-Glutamine  (cytosol)
   Genes: 1423783_._5_._peg_._2340 or 1423783_._5_._peg_._992

20. aminopeptidase, EC 3.4.13.18
   H2O + ala-L-asp-L <-> L-Alanine + L-Aspartate  (cytosol)
   Genes: 1423783_._5_._peg_._2340 or 1423783_._5_._peg_._992

21. aminopeptidase, EC 3.4.13.18
   H2O + Ala-His <-> L-Alanine + L-Histidine  (cytosol)
   Genes: 1423783_._5_._peg_._2340 or 1423783_._5_._peg_._992

22. methionyl aminopeptidase
   H2O + H+ + met-L-ala-L <-> L-Alanine + L-Methionine  (cytosol)
   Genes: 1423783_._5_._peg_._2340 or 1423783_._5_._peg_._992

23. aminopeptidase, EC 3.4.13.18
   H2O + Gly-Met <-> Glycine + L-Methionine  (cytosol)
   Genes: 1423783_._5_._peg_._2340 or 1423783_._5_._peg_._992

24. Gly-Leu aminopeptidase, EC 3.4.11.2
   H2O + Gly-Leu <-> Glycine + L-Leucine  (cytosol)
   Genes: 1423783_._5_._peg_._2340 or 1423783_._5_._peg_._992

25. Glycodeoxycholate amidohydrolase, EC 3.5.1.24
   H2O + Glycodeoxycholate <-> Glycine + Deoxycholate  (cytosol)
   Genes: 1423783_._5_._peg_._898

26. methionyl aminopeptidase
   H2O + gly-asn-L <-> Glycine + L-Asparagine  (cytosol)
   Genes: 1423783_._5_._peg_._2340 or 1423783_._5_._peg_._992

27. Taurodeoxycholate amidohydrolase, EC 3.5.1.24
   H2O + Taurodeoxycholate <-> Taurine + Deoxycholate  (cytosol)
   Genes: 1423783_._5_._peg_._898

28. L-Histidinol:NAD+ oxidoreductase, EC 1.1.1.23
   H2O + 2 NAD + L-Histidinol <-> 2 NADH + 3 H+ + L-Histidine  (cytosol)
   Genes: 1423783_._5_._peg_._2193

29. thiazole phosphate synthesis
   ATP + L-Tyrosine + L-Cysteine + 1-deoxy-D-xylulose5-phosphate -> H2O + CO2 + PPi + AMP + L-Alanine + 2 H+ + 4-Methyl-5--2-phosphoethyl-thiazole + 4-Hydroxy-benzylalcohol  (cytosol)
   Genes: 1423783_._5_._peg_._2223

30. O-Succinyl-L-homoserine succinate-lyase (adding cysteine), EC 2.5.1.48
   Succinate + H+ + Cystathionine <-> L-Cysteine + O-Succinyl-L-homoserine  (cytosol)
   Genes: 1423783_._5_._peg_._653

31. O-Acylcarnitine acylhydrolase, EC 3.1.1.28
   H2O + O-Acylcarnitine <-> Carboxylic acid + H+ + Carnitine  (cytosol)
   Genes: 1423783_._5_._peg_._1568

32. palmitoyl-lipoteichoic acid synthesis (n=24), linked, glucose substituted, EC 2.4.1.52
   24 UDP-glucose + Palmitoyllipoteichoic acid (n=24), linked, unsubstituted <-> 24 UDP + Palmitoyllipoteichoic acid (n=24), linked, glucose substituted  (cytosol)
   Genes: 1423783_._5_._peg_._1083 or 1423783_._5_._peg_._1840 or 1423783_._5_._peg_._1841

33. FACOAL160(ISO), EC 6.2.1.3
   ATP + CoA + fa6 -> PPi + AMP + fa6coa  (cytosol)
   Genes: 1423783_._5_._peg_._1063 or 1423783_._5_._peg_._1701

34. 14-methyl-pentadecanoyl-ACP:[acyl-carrier-protein] transferase, EC 2.3.1.0
   CoA + 2 H+ + 14-methyl-pentadecanoyl-ACP <-> fa6coa + ACP  (cytosol)
   Genes: 1423783_._5_._peg_._488

35. [Acyl-carrier-protein] acetyltransferase
   CoA + Myristoyl-ACP <-> Myristoyl-CoA + ACP  (cytosol)
   Genes: 1423783_._5_._peg_._488

36. stearyl-ACP:[acyl-carrier-protein] transferase, EC 2.3.1.3
   CoA + H+ + Octodecanoyl-ACP <-> strcoa + ACP  (cytosol)
   Genes: 1423783_._5_._peg_._488

37. 13-methyl-tetra-decanoyl-ACP:[acyl-carrier-protein] transferase, EC 2.3.1.0
   CoA + 2 H+ + 13-methyl-tetra-decanoyl-ACP <-> fa3coa + ACP  (cytosol)
   Genes: 1423783_._5_._peg_._488

38. 2-methylbutanoyl-CoA:[acyl-carrier-protein] transferase, EC 2.3.1.0
   2-Methylbutyryl-CoA + ACP <-> CoA + H+ + 2-methylbutyryl-ACP  (cytosol)
   Genes: 1423783_._5_._peg_._488

39. 4-methyl-3-oxo-hexanoyl-ACP:malonyl-[acyl-carrier-protein] C-acyltransferase (decarboxylating), EC 2.3.1.0
   Malonyl-acyl-carrierprotein- + 2-methylbutyryl-ACP -> CO2 + ACP + 4-methyl-3-oxo-hexanoyl-ACP  (cytosol)
   Genes: 1423783_._5_._peg_._486 and 1423783_._5_._peg_._490

40. 2-methylpropionyl-CoA:[acyl-carrier-protein] transferase, EC 2.3.1.0
   Isobutyryl-CoA + ACP <-> CoA + H+ + isobutyryl-ACP  (cytosol)
   Genes: 1423783_._5_._peg_._488

41. 2-methylpropionyl-ACP:malonyl-[acyl-carrier-protein] C-acyltransferase (decarboxylating), EC 2.3.1.0
   Malonyl-acyl-carrierprotein- + isobutyryl-ACP -> CO2 + ACP + 4-methyl-3-oxo-pentanoyl-ACP  (cytosol)
   Genes: 1423783_._5_._peg_._486 and 1423783_._5_._peg_._490

42. 14-methyl-hexa-decanoyl-ACP:[acyl-carrier-protein] transferase, EC 2.3.1.0
   CoA + 2 H+ + 14-methyl-hexa-decanoyl-ACP <-> fa12coa + ACP  (cytosol)
   Genes: 1423783_._5_._peg_._488

43. anteisoheptadecanoyl-glycerol-3-phosphate O-acyltransferase, EC 2.3.1.15
   Glycerol-3-phosphate + fa12coa -> CoA + 1-anteisoheptadecanoyl-sn-glycerol 3-phosphate  (cytosol)

44. anteisoheptadecanoyl-1-acylglycerol-3-phosphate O-acyltransferase, EC 2.3.1.51
   fa12coa + 1-anteisoheptadecanoyl-sn-glycerol 3-phosphate -> CoA + H+ + 1,2-dianteisoheptadecanoyl-sn-glycerol 3-phosphate  (cytosol)

45. anteisoheptadecanoyl-phosphatidate cytidylyltransferase, EC 2.7.7.41
   CTP + 1,2-dianteisoheptadecanoyl-sn-glycerol 3-phosphate <-> PPi + H+ + CDP-1,2-dianteisoheptadecanoylglycerol  (cytosol)
   Genes: 1423783_._5_._peg_._2031

46. anteisoheptadecanoyl-CDPdiacylglycerol:sn-glycerol-3-phosphate 3-phosphatidyltransferase, EC 2.7.8.5
   Glycerol-3-phosphate + CDP-1,2-dianteisoheptadecanoylglycerol <-> CMP + Dianteisoheptadecanoylphosphatidylglycerophosphate  (cytosol)
   Genes: 1423783_._5_._peg_._1248

47. anteisoheptadecanoyl-Phosphatidylglycerophosphate phosphohydrolase, EC 3.1.3.27
   H2O + Dianteisoheptadecanoylphosphatidylglycerophosphate -> Phosphate + H+ + Dianteisoheptadecanoylphosphatidylglycerol  (cytosol)

48. anteisoheptadecanoyl-cardiolipin synthase
   2 Dianteisoheptadecanoylphosphatidylglycerol -> Glycerol + Anteisoheptadecanoylcardiolipin (B. subtilis)  (cytosol)

49. Glycerophosphodiester phosphodiesterase (Glycerophosphoglycerol), EC 3.1.4.46
   H2O + Glycerophosphoglycerol <-> H+ + Glycerol-3-phosphate + Glycerol  (cytosol)
   Genes: 1423783_._5_._peg_._1399

50. isopentadecanoyl-CDPdiacylglycerol:sn-glycerol-3-phosphate 3-phosphatidyltransferase, EC 2.7.8.5
   Glycerol-3-phosphate + CDP-1,2-diisopentadecanoylglycerol <-> CMP + Diisopentadecanoylphosphatidylglycerophosphate  (cytosol)
   Genes: 1423783_._5_._peg_._1248

51. anteisopentadecanoyl-CDPdiacylglycerol:sn-glycerol-3-phosphate 3-phosphatidyltransferase, EC 2.7.8.5
   Glycerol-3-phosphate + CDP-1,2-dianteisopentadecanoylglycerol <-> CMP + Dianteisopentadecanoylphosphatidylglycerophosphate  (cytosol)
   Genes: 1423783_._5_._peg_._1248

52. Phosphatidylglycerol synthase (n-C16:0), EC 2.7.8.5
   Glycerol-3-phosphate + CDP-1,2-dihexadecanoylglycerol <-> CMP + Phosphatidylglycerophosphate dihexadecanoyl  (cytosol)
   Genes: 1423783_._5_._peg_._1248

53. Phosphatidylglycerol synthase (n-C18:1), EC 2.7.8.5
   Glycerol-3-phosphate + CDP-1,2-dioctadec-11-enoylglycerol <-> CMP + Phosphatidylglycerophosphate dioctadec-11-enoyl  (cytosol)
   Genes: 1423783_._5_._peg_._1248

54. isohexadecanoyl-CDPdiacylglycerol:sn-glycerol-3-phosphate 3-phosphatidyltransferase, EC 2.7.8.5
   Glycerol-3-phosphate + CDP-1,2-diisohexadecanoylglycerol <-> CMP + Diisohexadecanoylphosphatidylglycerophosphate  (cytosol)
   Genes: 1423783_._5_._peg_._1248

55. glycerol-3-phosphate dehydrogenase (menaquinone-8), EC 1.1.99.5
   Glycerol-3-phosphate + Menaquinone 8 -> Glycerone-phosphate + Menaquinol 8  (cytosol)
   Genes: 1423783_._5_._peg_._731

56. Phosphatidylglycerol synthase (n-C18:0), EC 2.7.8.5
   Glycerol-3-phosphate + CDP-1,2-dioctadecanoylglycerol <-> CMP + Phosphatidylglycerophosphate dioctadecanoyl  (cytosol)
   Genes: 1423783_._5_._peg_._1248

57. Phosphatidylglycerol synthase (n-C14:1), EC 2.7.8.5
   Glycerol-3-phosphate + CDP-1,2-ditetradec-7-enoylglycerol <-> CMP + Phosphatidylglycerophosphate ditetradec-7-enoyl  (cytosol)
   Genes: 1423783_._5_._peg_._1248

58. Phosphatidylglycerol synthase (n-C14:0), EC 2.7.8.5
   Glycerol-3-phosphate + CDP-1,2-ditetradecanoylglycerol <-> CMP + Phosphatidylglycerophosphate ditetradecanoyl  (cytosol)
   Genes: 1423783_._5_._peg_._1248

59. isoheptadecanoyl-CDPdiacylglycerol:sn-glycerol-3-phosphate 3-phosphatidyltransferase, EC 2.7.8.5
   Glycerol-3-phosphate + CDP-1,2-diisoheptadecanoylglycerol <-> CMP + Diisoheptadecanoylphosphatidylglycerophosphate  (cytosol)
   Genes: 1423783_._5_._peg_._1248

60. isoheptadecanoyl-Phosphatidylglycerophosphate phosphohydrolase, EC 3.1.3.27
   H2O + Diisoheptadecanoylphosphatidylglycerophosphate -> Phosphate + H+ + Diisoheptadecanoylphosphatidylglycerol  (cytosol)

61. isoheptadecanoyl-cardiolipin synthase
   2 Diisoheptadecanoylphosphatidylglycerol -> Glycerol + Isoheptadecanoylcardiolipin (B. subtilis)  (cytosol)

62. isotetradecanoyl-CDPdiacylglycerol:sn-glycerol-3-phosphate 3-phosphatidyltransferase, EC 2.7.8.5
   Glycerol-3-phosphate + CDP-1,2-diisotetradecanoylglycerol <-> CMP + Diisotetradecanoylphosphatidylglycerophosphate  (cytosol)
   Genes: 1423783_._5_._peg_._1248

63. Phosphatidylglycerol synthase (n-C12:0), EC 2.7.8.5
   Glycerol-3-phosphate + CDP-1,2-didodecanoylglycerol <-> CMP + Phosphatidylglycerophosphate didodecanoyl  (cytosol)
   Genes: 1423783_._5_._peg_._1248

64. Phosphatidylglycerol synthase (n-C16:1), EC 2.7.8.5
   Glycerol-3-phosphate + CDP-1,2-dihexadec-9-enoylglycerol <-> CMP + Phosphatidylglycerophosphate dihexadec-9-enoyl  (cytosol)
   Genes: 1423783_._5_._peg_._1248

65. Lysophospholipase L2 (2-acylglycerophosphotidate, n-C18:0), EC 3.1.1.5
   2 H+ + Glycerol-3-phosphate + ocdca -> H2O + 2-octadecanoyl-sn-glycerol 3-phosphate  (cytosol)

66. Phospholipase A1 (phosphatidate, n-C18:0) (periplasm), EC 3.1.1.32
   H+ + ocdca + 2-octadecanoyl-sn-glycerol 3-phosphate -> H2O + 1,2-dioctadecanoyl-sn-glycerol 3-phosphate  (cytosol)

67. CDP-diacylglycerol synthetase (n-C18:0), EC 2.7.7.41
   CTP + 1,2-dioctadecanoyl-sn-glycerol 3-phosphate <-> PPi + H+ + CDP-1,2-dioctadecanoylglycerol  (cytosol)
   Genes: 1423783_._5_._peg_._2031

68. diacylglycerol kinase (n-C18:0), EC 2.7.1.107
   ADP + 1,2-dioctadecanoyl-sn-glycerol 3-phosphate -> ATP + 1,2-Diacyl-sn-glycerol dioctadecanoyl  (cytosol)

69. stearoyl-UDP-glucosyltransferase (monoglucosyl)
   UDP-glucose + 1,2-Diacyl-sn-glycerol dioctadecanoyl -> UDP + Monoglucosyl-1,2 distearoylglycerol  (cytosol)

70. stearoyl-UDP-glucosyltransferase (diglucosyl)
   UDP-glucose + Monoglucosyl-1,2 distearoylglycerol -> UDP + Diglucosyl-1,2 distearoylglycerol  (cytosol)

71. stearoyl-lipoteichoic acid synthesis (n=24), linked, unsubstituted, EC 2.7.8.12
   24 CDPglycerol + Diglucosyl-1,2 distearoylglycerol -> 24 CMP + 24 H+ + Stearoyllipoteichoic acid (n=24), linked, unsubstituted  (cytosol)

72. stearoyl-lipoteichoic acid synthesis (n=24), linked, glucose substituted, EC 2.4.1.52
   24 UDP-glucose + Stearoyllipoteichoic acid (n=24), linked, unsubstituted <-> 24 UDP + Stearoyllipoteichoic acid (n=24), linked, glucose substituted  (cytosol)
   Genes: 1423783_._5_._peg_._1083 or 1423783_._5_._peg_._1840 or 1423783_._5_._peg_._1841

73. stearoyl-lipoteichoic acid synthesis (n=24), unlinked, D-alanine substituted
   24 ATP + 24 D-Alanine + Stearoyllipoteichoic acid (n=24), linked, unsubstituted -> 24 PPi + 24 AMP + 48 H+ + Stearoyllipoteichoic acid (n=24), linked, D-alanine substituted  (cytosol)
   Genes: 1423783_._5_._peg_._1377

74. stearoyl-lipoteichoic acid synthesis (n=24), linked, N-acetylglucosamine substituted, EC 2.7.8.-
   24 UDP-N-acetylglucosamine + Stearoyllipoteichoic acid (n=24), linked, unsubstituted -> 24 UDP + Stearoyllipoteichoic acid (n=24), linked, N-acetyl-D-glucosamine  (cytosol)

75. isoheptadecanoyl-glycerol-3-phosphate O-acyltransferase, EC 2.3.1.15
   Glycerol-3-phosphate + fa11coa -> CoA + 1-isoheptadecanoyl-sn-glycerol 3-phosphate  (cytosol)

76. isoheptadecanoyl-1-acylglycerol-3-phosphate O-acyltransferase, EC 2.3.1.51
   fa11coa + 1-isoheptadecanoyl-sn-glycerol 3-phosphate -> CoA + H+ + 1,2-diisoheptadecanoyl-sn-glycerol 3-phosphate  (cytosol)

77. isoheptadecanoyl-phosphatidate cytidylyltransferase, EC 2.7.7.41
   CTP + 1,2-diisoheptadecanoyl-sn-glycerol 3-phosphate <-> PPi + H+ + CDP-1,2-diisoheptadecanoylglycerol  (cytosol)
   Genes: 1423783_._5_._peg_._2031

78. isoheptadecanoyl-CDPdiacylglycerol-serine O-phosphatidyltransferase, EC 2.7.8.8
   L-Serine + CDP-1,2-diisoheptadecanoylglycerol -> CMP + 2 H+ + Diisoheptadecanoylphosphatidylserine  (cytosol)

79. isoheptadecanoyl-phosphatidylserine decarboxylase, EC 4.1.1.65
   2 H+ + Diisoheptadecanoylphosphatidylserine -> CO2 + Diisoheptadecanoylphosphatidylethanolamine  (cytosol)

80. isoheptadecanoyl-Diacylglycerol kinase, EC 2.7.1.107
   ADP + 1,2-diisoheptadecanoyl-sn-glycerol 3-phosphate -> ATP + 1,2-Diisoheptadecanoyl-sn-glycerol  (cytosol)

81. isoheptadecanoyl-UDP-glucosyltransferase (monoglucosyl)
   UDP-glucose + 1,2-Diisoheptadecanoyl-sn-glycerol -> UDP + Monoglucosyl-1,2 diisoheptadecanoylglycerol  (cytosol)

82. isoheptadecanoyl-UDP-glucosyltransferase (diglucosyl)
   UDP-glucose + Monoglucosyl-1,2 diisoheptadecanoylglycerol -> UDP + Diglucosyl-1,2 diisoheptadecanoylglycerol  (cytosol)

83. isoheptadecanoyl-lipoteichoic acid synthesis (n=24), linked, unsubstituted, EC 2.7.8.12
   24 CDPglycerol + Diglucosyl-1,2 diisoheptadecanoylglycerol -> 24 CMP + 24 H+ + Isoheptadecanoyllipoteichoic acid (n=24), linked, unsubstituted  (cytosol)

84. isoheptadecanoyl-lipoteichoic acid synthesis (n=24), linked, glucose substituted, EC 2.4.1.52
   24 UDP-glucose + Isoheptadecanoyllipoteichoic acid (n=24), linked, unsubstituted <-> 24 UDP + Isoheptadecanoyllipoteichoic acid (n=24), linked, glucose substituted  (cytosol)
   Genes: 1423783_._5_._peg_._1083 or 1423783_._5_._peg_._1840 or 1423783_._5_._peg_._1841

85. isoheptadecanoyl-lipoteichoic acid synthesis (n=24), unlinked, D-alanine substituted
   24 ATP + 24 D-Alanine + Isoheptadecanoyllipoteichoic acid (n=24), linked, unsubstituted -> 24 PPi + 24 AMP + 48 H+ + Isoheptadecanoyllipoteichoic acid (n=24), linked, D-alanine substituted  (cytosol)
   Genes: 1423783_._5_._peg_._1377

86. isoheptadecanoyl-lipoteichoic acid synthesis (n=24), linked, N-acetylglucosamine substituted, EC 2.7.8.-
   24 UDP-N-acetylglucosamine + Isoheptadecanoyllipoteichoic acid (n=24), linked, unsubstituted -> 24 UDP + Isoheptadecanoyllipoteichoic acid (n=24), linked, N-acetyl-D-glucosamine  (cytosol)

87. anteisoheptadecanoyl-CDPdiacylglycerol-serine O-phosphatidyltransferase, EC 2.7.8.8
   L-Serine + CDP-1,2-dianteisoheptadecanoylglycerol -> CMP + 2 H+ + Dianteisoheptadecanoylphosphatidylserine  (cytosol)

88. anteisoheptadecanoyl-phosphatidylserine decarboxylase, EC 4.1.1.65
   2 H+ + Dianteisoheptadecanoylphosphatidylserine -> CO2 + Dianteisoheptadecanoylphosphatidylethanolamine  (cytosol)

89. anteisoheptadecanoyl-Diacylglycerol kinase, EC 2.7.1.107
   ADP + 1,2-dianteisoheptadecanoyl-sn-glycerol 3-phosphate -> ATP + 1,2-Dianteisoheptadecanoyl-sn-glycerol  (cytosol)

90. anteisoheptadecanoyl-UDP-glucosyltransferase (monoglucosyl)
   UDP-glucose + 1,2-Dianteisoheptadecanoyl-sn-glycerol -> UDP + Monoglucosyl-1,2 dianteisoheptadecanoylglycerol  (cytosol)

91. anteisoheptadecanoyl-UDP-glucosyltransferase (diglucosyl)
   UDP-glucose + Monoglucosyl-1,2 dianteisoheptadecanoylglycerol -> UDP + Diglucosyl-1,2 dianteisoheptadecanoylglycerol  (cytosol)

92. anteisoheptadecanoyl-lipoteichoic acid synthesis (n=24), linked, unsubstituted, EC 2.7.8.12
   24 CDPglycerol + Diglucosyl-1,2 dianteisoheptadecanoylglycerol -> 24 CMP + 24 H+ + Anteisoheptadecanoyllipoteichoic acid (n=24), linked, unsubstituted  (cytosol)

93. anteisoheptadecanoyl-lipoteichoic acid synthesis (n=24), linked, glucose substituted, EC 2.4.1.52
   24 UDP-glucose + Anteisoheptadecanoyllipoteichoic acid (n=24), linked, unsubstituted <-> 24 UDP + Anteisoheptadecanoyllipoteichoic acid (n=24), linked, glucose substituted  (cytosol)
   Genes: 1423783_._5_._peg_._1083 or 1423783_._5_._peg_._1840 or 1423783_._5_._peg_._1841

94. anteisoheptadecanoyl-lipoteichoic acid synthesis (n=24), unlinked, D-alanine substituted
   24 ATP + 24 D-Alanine + Anteisoheptadecanoyllipoteichoic acid (n=24), linked, unsubstituted -> 24 PPi + 24 AMP + 48 H+ + Anteisoheptadecanoyllipoteichoic acid (n=24), linked, D-alanine substituted  (cytosol)
   Genes: 1423783_._5_._peg_._1377

95. anteisoheptadecanoyl-lipoteichoic acid synthesis (n=24), linked, N-acetylglucosamine substituted, EC 2.7.8.-
   24 UDP-N-acetylglucosamine + Anteisoheptadecanoyllipoteichoic acid (n=24), linked, unsubstituted -> 24 UDP + Anteisoheptadecanoyllipoteichoic acid (n=24), linked, N-acetyl-D-glucosamine  (cytosol)

96. 12-methyl-tetra-decanoyl-ACP:[acyl-carrier-protein] transferase, EC 2.3.1.0
   CoA + 2 H+ + 12-methyl-tetra-decanoyl-ACP <-> fa4coa + ACP  (cytosol)
   Genes: 1423783_._5_._peg_._488

97. 12-methyl-tridecanoyl-ACP:[acyl-carrier-protein] transferase, EC 2.3.1.0
   CoA + 2 H+ + 12-methyl-tridecanoyl-ACP <-> fa1coa + ACP  (cytosol)
   Genes: 1423783_._5_._peg_._488

98. 15-methyl-hexa-decanoyl-ACP:[acyl-carrier-protein] transferase, EC 2.3.1.0
   CoA + 2 H+ + 15-methyl-hexa-decanoyl-ACP <-> fa11coa + ACP  (cytosol)
   Genes: 1423783_._5_._peg_._488

99. 3-methylbutanoyl-CoA:[acyl-carrier-protein] transferase, EC 2.3.1.0
   Isovaleryl-CoA + ACP <-> CoA + H+ + isovaleryl-ACP  (cytosol)
   Genes: 1423783_._5_._peg_._488

100. 3-methylbutanoyl-ACP:malonyl-[acyl-carrier-protein] C-acyltransferase (decarboxylating), EC 2.3.1.0
   Malonyl-acyl-carrierprotein- + isovaleryl-ACP -> CO2 + ACP + 5-methyl-3-oxo-hexanoyl-ACP  (cytosol)
   Genes: 1423783_._5_._peg_._486 and 1423783_._5_._peg_._490

101. 5-methyl-3-oxo-hexanoyl-ACP:NADP+ oxidoreductase, EC 1.1.1.0
   NADPH + H+ + 5-methyl-3-oxo-hexanoyl-ACP -> NADP + 5-methyl-3-hydroxy-hexanoyl-ACP  (cytosol)

102. 5-methyl-3-hydroxy-hexanoyl-ACP hydro-lyase, EC 4.2.1.0
   5-methyl-3-hydroxy-hexanoyl-ACP -> H2O + 5-methyl-trans-hex-2-enoyl-ACP  (cytosol)

103. 5-methyl-trans-hex-2-enoyl-ACP:NAD+ oxidoreductase (A-specific), EC 1.3.1.0
   NADH + H+ + 5-methyl-trans-hex-2-enoyl-ACP -> NAD + 5-methyl-hexanoyl-ACP  (cytosol)
   Genes: 1423783_._5_._peg_._480

104. 5-methyl-hexanoyl-ACP:malonyl-[acyl-carrier-protein] C-acyltransferase (decarboxylating), EC 2.3.1.0
   Malonyl-acyl-carrierprotein- + 5-methyl-hexanoyl-ACP -> CO2 + ACP + 7-methyl-3-oxo-octanoyl-ACP  (cytosol)
   Genes: 1423783_._5_._peg_._486 and 1423783_._5_._peg_._490

105. 7-methyl-3-oxo-octanoyl-ACP:NADP+ oxidoreductase, EC 1.1.1.0
   NADPH + H+ + 7-methyl-3-oxo-octanoyl-ACP -> NADP + 7-methyl-3-hydroxy-octanoyl-ACP  (cytosol)

106. 7-methyl-3-hydroxy-octanoyl-ACP hydro-lyase, EC 4.2.1.0
   7-methyl-3-hydroxy-octanoyl-ACP -> H2O + 7-methyl-trans-oct-2-enoyl-ACP  (cytosol)

107. 7-methyl-trans-oct-2-enoyl-ACP:NAD+ oxidoreductase (A-specific), EC 1.3.1.0
   NADH + H+ + 7-methyl-trans-oct-2-enoyl-ACP -> NAD + 7-methyl-octanoyl-ACP  (cytosol)
   Genes: 1423783_._5_._peg_._480

108. 7-methyl-octanoyl-ACP:malonyl-[acyl-carrier-protein] C-acyltransferase (decarboxylating), EC 2.3.1.0
   Malonyl-acyl-carrierprotein- + 7-methyl-octanoyl-ACP -> CO2 + ACP + 9-methyl-3-oxo-decanoyl-ACP  (cytosol)
   Genes: 1423783_._5_._peg_._486 and 1423783_._5_._peg_._490

109. 9-methyl-3-oxo-decanoyl-ACP:NADP+ oxidoreductase, EC 1.1.1.0
   NADPH + H+ + 9-methyl-3-oxo-decanoyl-ACP -> NADP + 9-methyl-3-hydroxy-decanoyl-ACP  (cytosol)

110. 9-methyl-3-hydroxy-decanoyl-ACP hydro-lyase, EC 4.2.1.0
   9-methyl-3-hydroxy-decanoyl-ACP -> H2O + 9-methyl-trans-dec-2-enoyl-ACP  (cytosol)

111. 9-methyl-trans-dec-2-enoyl-ACP:NAD+ oxidoreductase (A-specific), EC 1.3.1.0
   NADH + H+ + 9-methyl-trans-dec-2-enoyl-ACP -> NAD + 9-methyl-decanoyl-ACP  (cytosol)
   Genes: 1423783_._5_._peg_._480

112. 9-methyl-decanoyl-ACP:malonyl-[acyl-carrier-protein] C-acyltransferase (decarboxylating), EC 2.3.1.0
   Malonyl-acyl-carrierprotein- + 9-methyl-decanoyl-ACP -> CO2 + ACP + 11-methyl-3-oxo-dodecanoyl-ACP  (cytosol)
   Genes: 1423783_._5_._peg_._486 and 1423783_._5_._peg_._490

113. 11-methyl-3-oxo-dodecanoyl-ACP:NADP+ oxidoreductase, EC 1.1.1.0
   NADPH + H+ + 11-methyl-3-oxo-dodecanoyl-ACP -> NADP + 11-methyl-3-hydroxy-dodecanoyl-ACP  (cytosol)

114. 11-methyl-3-hydroxy-dodecanoyl-ACP hydro-lyase, EC 4.2.1.0
   11-methyl-3-hydroxy-dodecanoyl-ACP -> H2O + 11-methyl-trans-dodec-2-enoyl-ACP  (cytosol)

115. 11-methyl-trans-dodec-2-enoyl-ACP:NAD+ oxidoreductase (A-specific), EC 1.3.1.0
   NADH + H+ + 11-methyl-trans-dodec-2-enoyl-ACP -> NAD + 11-methyl-dodecanoyl-ACP  (cytosol)
   Genes: 1423783_._5_._peg_._480

116. 11-methyl-dodecanoyl-ACP:malonyl-[acyl-carrier-protein] C-acyltransferase (decarboxylating), EC 2.3.1.0
   Malonyl-acyl-carrierprotein- + 11-methyl-dodecanoyl-ACP -> CO2 + ACP + 13-methyl-3-oxo-tetra-decanoyl-ACP  (cytosol)
   Genes: 1423783_._5_._peg_._486 and 1423783_._5_._peg_._490

117. 13-methyl-3-oxo-tetra-decanoyl-ACP:NADP+ oxidoreductase, EC 1.1.1.0
   NADPH + H+ + 13-methyl-3-oxo-tetra-decanoyl-ACP -> NADP + 13-methyl-3-hydroxy-tetra-decanoyl-ACP  (cytosol)

118. 13-methyl-3-hydroxy-tetra-decanoyl-ACP hydro-lyase, EC 4.2.1.0
   13-methyl-3-hydroxy-tetra-decanoyl-ACP -> H2O + 13-methyl-trans-tetra-dec-2-enoyl-ACP  (cytosol)

119. 13-methyl-trans-tetra-dec-2-enoyl-ACP:NAD+ oxidoreductase (A-specific), EC 1.3.1.0
   NADH + H+ + 13-methyl-trans-tetra-dec-2-enoyl-ACP -> NAD + 13-methyl-tetra-decanoyl-ACP  (cytosol)
   Genes: 1423783_._5_._peg_._480

120. 13-methyl-tetra-decanoyl-ACP:malonyl-[acyl-carrier-protein] C-acyltransferase (decarboxylating), EC 2.3.1.0
   Malonyl-acyl-carrierprotein- + 13-methyl-tetra-decanoyl-ACP -> CO2 + ACP + 15-methyl-3-oxo-hexa-decanoyl-ACP  (cytosol)
   Genes: 1423783_._5_._peg_._486 and 1423783_._5_._peg_._490

121. 15-methyl-3-oxo-hexa-decanoyl-ACP:NADP+ oxidoreductase, EC 1.1.1.0
   NADPH + H+ + 15-methyl-3-oxo-hexa-decanoyl-ACP -> NADP + 15-methyl-3-hydroxy-hexa-decanoyl-ACP  (cytosol)

122. 15-methyl-3-hydroxy-hexa-decanoyl-ACP hydro-lyase, EC 4.2.1.0
   15-methyl-3-hydroxy-hexa-decanoyl-ACP -> H2O + 15-methyl-trans-hexa-dec-2-enoyl-ACP  (cytosol)

123. 15-methyl-trans-hexa-dec-2-enoyl-ACP:NAD+ oxidoreductase (A-specific), EC 1.3.1.0
   NADH + H+ + 15-methyl-trans-hexa-dec-2-enoyl-ACP -> NAD + 15-methyl-hexa-decanoyl-ACP  (cytosol)
   Genes: 1423783_._5_._peg_._480

124. 4-methyl-3-oxo-hexanoyl-ACP:NADP+ oxidoreductase, EC 1.1.1.0
   NADPH + H+ + 4-methyl-3-oxo-hexanoyl-ACP -> NADP + 4-methyl-3-hydroxy-hexanoyl-ACP  (cytosol)

125. 4-methyl-3-hydroxy-hexanoyl-ACP hydro-lyase, EC 4.2.1.0
   4-methyl-3-hydroxy-hexanoyl-ACP -> H2O + 4-methyl-trans-hex-2-enoyl-ACP  (cytosol)

126. 4-methyl-trans-hex-2-enoyl-ACP:NAD+ oxidoreductase (A-specific), EC 1.3.1.0
   NADH + H+ + 4-methyl-trans-hex-2-enoyl-ACP -> NAD + 4-methyl-hexanoyl-ACP  (cytosol)
   Genes: 1423783_._5_._peg_._480

127. 4-methyl-hexanoyl-ACP:malonyl-[acyl-carrier-protein] C-acyltransferase (decarboxylating), EC 2.3.1.0
   Malonyl-acyl-carrierprotein- + 4-methyl-hexanoyl-ACP -> CO2 + ACP + 6-methyl-3-oxo-octanoyl-ACP  (cytosol)
   Genes: 1423783_._5_._peg_._486 and 1423783_._5_._peg_._490

128. 6-methyl-3-oxo-octanoyl-ACP:NADP+ oxidoreductase, EC 1.1.1.0
   NADPH + H+ + 6-methyl-3-oxo-octanoyl-ACP -> NADP + 6-methyl-3-hydroxy-octanoyl-ACP  (cytosol)

129. 6-methyl-3-hydroxy-octanoyl-ACP hydro-lyase, EC 4.2.1.0
   6-methyl-3-hydroxy-octanoyl-ACP -> H2O + 6-methyl-trans-oct-2-enoyl-ACP  (cytosol)

130. 6-methyl-trans-oct-2-enoyl-ACP:NAD+ oxidoreductase (A-specific), EC 1.3.1.0
   NADH + H+ + 6-methyl-trans-oct-2-enoyl-ACP -> NAD + 6-methyl-octanoyl-ACP  (cytosol)
   Genes: 1423783_._5_._peg_._480

131. 6-methyl-octanoyl-ACP:malonyl-[acyl-carrier-protein] C-acyltransferase (decarboxylating), EC 2.3.1.0
   Malonyl-acyl-carrierprotein- + 6-methyl-octanoyl-ACP -> CO2 + ACP + 8-methyl-3-oxo-decanoyl-ACP  (cytosol)
   Genes: 1423783_._5_._peg_._486 and 1423783_._5_._peg_._490

132. 8-methyl-3-oxo-decanoyl-ACP:NADP+ oxidoreductase, EC 1.1.1.0
   NADPH + H+ + 8-methyl-3-oxo-decanoyl-ACP -> NADP + 8-methyl-3-hydroxy-decanoyl-ACP  (cytosol)

133. 8-methyl-3-hydroxy-decanoyl-ACP hydro-lyase, EC 4.2.1.0
   8-methyl-3-hydroxy-decanoyl-ACP -> H2O + 8-methyl-trans-dec-2-enoyl-ACP  (cytosol)

134. 8-methyl-trans-dec-2-enoyl-ACP:NAD+ oxidoreductase (A-specific), EC 1.3.1.0
   NADH + H+ + 8-methyl-trans-dec-2-enoyl-ACP -> NAD + 8-methyl-decanoyl-ACP  (cytosol)
   Genes: 1423783_._5_._peg_._480

135. 8-methyl-decanoyl-ACP:malonyl-[acyl-carrier-protein] C-acyltransferase (decarboxylating), EC 2.3.1.0
   Malonyl-acyl-carrierprotein- + 8-methyl-decanoyl-ACP -> CO2 + ACP + 10-methyl-3-oxo-dodecanoyl-ACP  (cytosol)
   Genes: 1423783_._5_._peg_._486 and 1423783_._5_._peg_._490

136. 10-methyl-3-oxo-dodecanoyl-ACP:NADP+ oxidoreductase, EC 1.1.1.0
   NADPH + H+ + 10-methyl-3-oxo-dodecanoyl-ACP -> NADP + 10-methyl-3-hydroxy-dodecanoyl-ACP  (cytosol)

137. 10-methyl-3-hydroxy-dodecanoyl-ACP hydro-lyase, EC 4.2.1.0
   10-methyl-3-hydroxy-dodecanoyl-ACP -> H2O + 10-methyl-trans-dodec-2-enoyl-ACP  (cytosol)

138. 10-methyl-trans-dodec-2-enoyl-ACP:NAD+ oxidoreductase (A-specific), EC 1.3.1.0
   NADH + H+ + 10-methyl-trans-dodec-2-enoyl-ACP -> NAD + 10-methyl-dodecanoyl-ACP  (cytosol)
   Genes: 1423783_._5_._peg_._480